blankName (saracardoso/Metabolic_Models): Beta oxidation of unsaturated fatty acids (n-7) (peroxisomal)
Organism: Homo sapiens
8 reactions and 9 genes.

reaction | equation | compartment | EC | gene rule | PMID
MAR03356 | (13Z)-eicosenoyl-CoA + O2 => H2O2 + trans,cis-2,13-eicosadienoyl-CoA | peroxisome | 1.3.3.6 | ACOX3 or ACOX1 | -
MAR03357 | H2O + trans,cis-2,13-eicosadienoyl-CoA => 3(S)-hydroxy-13-cis-eicosenoyl-CoA | peroxisome | 4.2.1.17 | HADHA and EHHADH and ECI1 and ECI2 | -
MAR03358 | 3(S)-hydroxy-13-cis-eicosenoyl-CoA + NAD+ => 3-oxo-13-cis-eicosenoyl-CoA + H+ + NADH | peroxisome | 1.1.1.35, 1.1.1.211 | ACAA1 and EHHADH and HSD17B4 | -
MAR03359 | 3-oxo-13-cis-eicosenoyl-CoA + CoA => acetyl-CoA + cis-vaccenoyl-CoA | peroxisome | 2.3.1.16 | ACAA1 and MYO5B | -
MAR03360 | cis-vaccenoyl-CoA + O2 => H2O2 + trans,cis-octadeca-2,11-dienoyl-CoA | peroxisome | 1.3.3.6 | ACOX3 or ACOX1 | -
MAR03361 | H2O + trans,cis-octadeca-2,11-dienoyl-CoA => (S)-3-hydroxy-11-cis-octadecenoyl-CoA | peroxisome | 4.2.1.17 | HADHA and EHHADH and ECI1 and ECI2 | -
MAR03362 | (S)-3-hydroxy-11-cis-octadecenoyl-CoA + NAD+ => 3-oxo-11-cis-octadecenoyl-CoA + H+ + NADH | peroxisome | 1.1.1.35, 1.1.1.211 | ACAA1 and EHHADH and HSD17B4 | -
MAR03363 | 3-oxo-11-cis-octadecenoyl-CoA + CoA => acetyl-CoA + palmitoleoyl-CoA | peroxisome | 2.3.1.16 | ACAA1 and MYO5B | -